Pathway: Biosynthesis of secondary metabolites - Agelaius tricolor (tricolored blackbird) (part 2 of 2)
KEGG pathway atrc01110
Organism: Agelaius tricolor (tricolored blackbird) (Eukaryotes > Animals > Birds > Passeriformes)
Genes are placed on KEGG's reference pathway by orthology. The organism may not use every step.
Only part of this genome's gene assignments is listed here.

Further reactions:
- Links Triacylglycerol and 1,2-Diacyl-sn-glycerol. Triacylglycerol + H2O <=> 1,2-Diacyl-sn-glycerol + Fatty acid (R02250, EC 3.1.1.3). Catalysed by pancreatic triacylglycerol lipase: 139599041; pancreatic lipase-related protein 3: 139599061; patatin-like phospholipase domain-containing protein 2: 139587917, PNPLA2 (139590273); hepatic triacylglycerol lipase: LIPC (139596918); endothelial lipase: LIPG (139589406).
- 1,2-Diacyl-sn-glycerol <=> Phosphatidate. Phosphatidate + H2O <=> 1,2-Diacyl-sn-glycerol + Orthophosphate (R02239, EC 3.1.3.4). Catalysed by phospholipid phosphatase: PLPP1 (139589206), PLPP3 (139594549), PLPP2 (139602118); phosphatidate phosphatase LPIN: LPIN2 (139585229), LPIN1 (139596393), 139599316; diacylglycerol diphosphate phosphatase / phosphatidate phosphatase: PLPP4 (139599043), PLPP5 (139603764).
- Phosphatidylserine <=> Phosphatidylethanolamine. Phosphatidylserine <=> Phosphatidylethanolamine + CO2 (R02055, EC 4.1.1.65). Catalysed by phosphatidylserine decarboxylase: PISD (139598785).
- Phosphatidylethanolamine <=> Phosphatidate. Phosphatidylethanolamine + H2O <=> Ethanolamine + Phosphatidate (R02051, EC 3.1.4.4). Catalysed by phospholipase D1/2: PLD1 (139595109); phospholipase D3/4: PLD3 (139585798), PLD4 (139589714).
- Phosphatidate <=> CDP-diacylglycerol. CTP + Phosphatidate <=> Diphosphate + CDP-diacylglycerol (R01799, EC 2.7.7.41). Catalysed by phosphatidate cytidylyltransferase: CDS2 (139585130), CDS1 (139592076).
- Phosphatidylcholine <=> Phosphatidate. Phosphatidylcholine + H2O <=> Phosphatidate + Choline (R01310, EC 3.1.4.4). Catalysed by phospholipase D1/2: PLD1; phospholipase D3/4: PLD3, PLD4.
- Phosphatidate <=> 1-Acyl-sn-glycerol 3-phosphate. Phosphatidate + CoA <=> 1-Acyl-sn-glycerol 3-phosphate + Acyl-CoA (R02241, EC 2.3.1.51). Catalysed by lysophosphatidate acyltransferase: AGPAT1 (139587006), 139600065, 139601692, AGPAT2 (139603292); lysocardiolipin and lysophospholipid acyltransferase: LCLAT1 (139588364); lysophospholipid acyltransferase 1/2: MBOAT2 (139596684), MBOAT1 (139601779); lysophosphatidic acid acyltransferase / lysophosphatidylinositol acyltransferase: AGPAT3 (139591552), AGPAT4 (139591608); lysophosphatidiate acyltransferase: AGPAT5 (139597193).
- 1,2-Diacyl-sn-glycerol <=> Phosphatidate. ATP + 1,2-Diacyl-sn-glycerol <=> ADP + Phosphatidate (R02240, EC 2.7.1.107). Catalysed by diacylglycerol kinase (ATP): DGKI (139587831), DGKQ (139588848), DGKZ (139590179), DGKB (139591025), 139594789, DGKD (139594863), 139597473, DGKH (139600341), DGKE (139601885).
- Links Triacylglycerol and 1,2-Diacyl-sn-glycerol. Triacylglycerol + CoA <=> 1,2-Diacyl-sn-glycerol + Acyl-CoA (R02251, EC 2.3.1.20). Catalysed by diacylglycerol O-acyltransferase 2: DGAT2 (139593044), 139597192; 2-acylglycerol O-acyltransferase 3: 139586511.
- Phosphatidylcholine <=> (9Z,12Z,15Z)-Octadecatrienoic acid. Phosphatidylcholine + H2O <=> 1-Acyl-sn-glycero-3-phosphocholine + (9Z,12Z,15Z)-Octadecatrienoic acid (R07859, EC 3.1.1.4). Catalysed by secretory phospholipase A2: PLA2G12A (139592214), 139593197, PLA2G12B (139595401), PLA2G10 (139598189), PLA2G1B (139598756), PLA2G3 (139598901), PROCA1 (139600062), 139600566, 139600695, 139600696; phospholipase B1, membrane-associated: PLB1 (139590394); cytosolic phospholipase A2: 139590129, PLA2G4F (139590133); calcium-independent phospholipase A2: PLA2G6 (139588016).
- Phosphatidylethanolamine <=> 1,2-Diacyl-sn-glycerol. Phosphatidylethanolamine + H2O <=> 1,2-Diacyl-sn-glycerol + Ethanolamine phosphate (R02052, EC 3.1.4.62). Catalysed by sphingomyelin synthase / ceramide phosphoethanolamine synthase / phosphatidylethanolamine phospholipase C: SGMS2 (139592228), SGMS1 (139595438); ceramide phosphoethanolamine synthase / phosphatidylethanolamine phospholipase C: SAMD8 (139595532).
- Phosphatidylethanolamine <=> Phosphatidyl-N-methylethanolamine. S-Adenosyl-L-methionine + Phosphatidylethanolamine <=> S-Adenosyl-L-homocysteine + Phosphatidyl-N-methylethanolamine (R02056, EC 2.1.1.17). Catalysed by phosphatidylethanolamine/phosphatidyl-N-methylethanolamine N-methyltransferase: PEMT (139598003).
- Phosphatidyl-N-methylethanolamine <=> Phosphatidyl-N-dimethylethanolamine. S-Adenosyl-L-methionine + Phosphatidyl-N-methylethanolamine <=> S-Adenosyl-L-homocysteine + Phosphatidyl-N-dimethylethanolamine (R03424, EC 2.1.1.71). Catalysed by phosphatidylethanolamine/phosphatidyl-N-methylethanolamine N-methyltransferase: PEMT.
- Phosphatidyl-N-dimethylethanolamine <=> Phosphatidylcholine. S-Adenosyl-L-methionine + Phosphatidyl-N-dimethylethanolamine <=> S-Adenosyl-L-homocysteine + Phosphatidylcholine (R01320, EC 2.1.1.71). Catalysed by phosphatidylethanolamine/phosphatidyl-N-methylethanolamine N-methyltransferase: PEMT.
- Phosphatidylethanolamine <=> 1,2-Diacyl-sn-glycerol. CDP-ethanolamine + 1,2-Diacyl-sn-glycerol <=> CMP + Phosphatidylethanolamine (R02057, EC 2.7.8.1). Catalysed by ethanolaminephosphotransferase: SELENOI (139584852), 139585991; choline/ethanolamine phosphotransferase: CEPT1 (139601299).
- Phosphatidylserine <=> Phosphatidylethanolamine. Phosphatidylethanolamine + L-Serine <=> Phosphatidylserine + Ethanolamine (R07376, EC 2.7.8.29). Catalysed by phosphatidylserine synthase 2: PTDSS2 (139590497).
- ADP <=> ATP. ATP + NDP <=> ADP + Nucleoside triphosphate (R00331, EC 2.7.4.6). Catalysed by adenylate/nucleoside-diphosphate kinase: AK9 (139595538).
- L-Ornithine <=> L-Glutamate 5-semialdehyde. L-Ornithine + 2-Oxoglutarate <=> L-Glutamate 5-semialdehyde + L-Glutamate (R00667, EC 2.6.1.13). Catalysed by ornithine--oxo-acid transaminase: OAT (139599103).
- L-Glutamate 5-semialdehyde <=> L-Glutamyl 5-phosphate. L-Glutamate 5-semialdehyde + Orthophosphate + NADP+ <=> L-Glutamyl 5-phosphate + NADPH + H+ (R03313, EC 1.2.1.41). Catalysed by delta-1-pyrroline-5-carboxylate synthetase: ALDH18A1.
- L-Ornithine <=> Putrescine. L-Ornithine <=> Putrescine + CO2 (R00670, EC 4.1.1.17). Catalysed by ornithine decarboxylase: ODC1 (139596513).
- N-Methylputrescine <=> 1-Methylpyrrolinium. N-Methylputrescine + Oxygen + H+ <=> 1-Methylpyrrolinium + Hydrogen peroxide + Ammonia (R04027, EC 1.4.3.21). Catalysed by primary-amine oxidase: 139601797.
- S-Adenosylmethioninamine + Putrescine <=> Spermidine. S-Adenosylmethioninamine + Putrescine <=> 5'-Methylthioadenosine + Spermidine (R01920, EC 2.5.1.16). Catalysed by spermidine synthase: SRM (139600600).
- sn-Glycerol 3-phosphate <=> Glycerone phosphate. sn-Glycerol 3-phosphate + NAD+ <=> Glycerone phosphate + NADH + H+ (R00842, EC 1.1.1.8). Catalysed by glycerol-3-phosphate dehydrogenase (NAD+): GPD1 (139585882), GPD1L (139591149), 139593877.
- sn-Glycerol 3-phosphate <=> Glycerone phosphate. sn-Glycerol 3-phosphate + FAD <=> Glycerone phosphate + FADH2 (R00848, EC 1.1.5.3). Catalysed by glycerol-3-phosphate dehydrogenase: GPD2 (139593965).
- sn-Glycerol 3-phosphate <=> 1-Acyl-sn-glycerol 3-phosphate. sn-Glycerol 3-phosphate + Acyl-CoA <=> 1-Acyl-sn-glycerol 3-phosphate + CoA (R00851, EC 2.3.1.15). Catalysed by glycerol-3-phosphate O-acyltransferase 1/2: 139585203, GPAM (139599068).
- D-Ribulose 5-phosphate <=> D-Xylulose 5-phosphate (R01529, EC 5.1.3.1). Catalysed by ribulose-phosphate 3-epimerase: RPE (139593484).
- 4-Hydroxy-3-polyprenylbenzoate <=> 3,4-Dihydroxy-5-polyprenylbenzoate. 4-Hydroxy-3-polyprenylbenzoate + 2 Reduced [2Fe-2S] ferredoxin + Oxygen + 2 H+ <=> 3,4-Dihydroxy-5-polyprenylbenzoate + 2 Oxidized [2Fe-2S] ferredoxin + H2O (R08770, EC 1.14.15.45). Catalysed by 4-hydroxy-3-polyprenylbenzoate 5-hydroxylase / 2-methoxy-6-polyprenylphenol 4-hydroxylase: COQ6 (139589937).
- 3,4-Dihydroxy-5-polyprenylbenzoate <=> 3-Methoxy-4-hydroxy-5-polyprenylbenzoate. 3,4-Dihydroxy-5-polyprenylbenzoate + S-Adenosyl-L-methionine <=> 3-Methoxy-4-hydroxy-5-polyprenylbenzoate + S-Adenosyl-L-homocysteine (R08771, EC 2.1.1.114). Catalysed by polyprenyldihydroxybenzoate methyltransferase / 3-demethylubiquinol 3-O-methyltransferase: COQ3 (139599254).
- 3-Methoxy-4-hydroxy-5-polyprenylbenzoate <=> 2-Polyprenyl-6-methoxyphenol. 3-Methoxy-4-hydroxy-5-polyprenylbenzoate <=> 2-Polyprenyl-6-methoxyphenol + CO2 (R08772, EC 4.1.1.130). Catalysed by 4-hydroxy-3-methoxy-5-polyprenylbenzoate decarboxylase: COQ4 (139603370).
- 2-Polyprenyl-6-methoxyphenol <=> 2-Polyprenyl-6-methoxy-1,4-benzoquinone. 2-Polyprenyl-6-methoxyphenol + Oxygen <=> 2-Polyprenyl-6-methoxy-1,4-benzoquinone + H2O (R08773, EC 1.14.13.-). Catalysed by 4-hydroxy-3-polyprenylbenzoate 5-hydroxylase / 2-methoxy-6-polyprenylphenol 4-hydroxylase: COQ6.
- 2-Polyprenyl-6-methoxy-1,4-benzoquinone <=> 2-Polyprenyl-3-methyl-6-methoxy-1,4-benzoquinone. 2-Polyprenyl-6-methoxy-1,4-benzoquinone + S-Adenosyl-L-methionine <=> 2-Polyprenyl-3-methyl-6-methoxy-1,4-benzoquinone + S-Adenosyl-L-homocysteine (R08774). Catalysed by 2-methoxy-6-polyprenyl-1,4-benzoquinol methylase: COQ5.
- 2-Polyprenyl-3-methyl-5-hydroxy-6-methoxy-1,4-benzoquinone <=> Ubiquinone. 2-Polyprenyl-3-methyl-5-hydroxy-6-methoxy-1,4-benzoquinone + S-Adenosyl-L-methionine <=> Ubiquinone + S-Adenosyl-L-homocysteine (R08781, EC 2.1.1.64). Catalysed by polyprenyldihydroxybenzoate methyltransferase / 3-demethylubiquinol 3-O-methyltransferase: COQ3.
- 2-Polyprenyl-3-methyl-6-methoxy-1,4-benzoquinone <=> 2-Polyprenyl-3-methyl-5-hydroxy-6-methoxy-1,4-benzoquinone. 2-Polyprenyl-3-methyl-6-methoxy-1,4-benzoquinone + NADH + Oxygen <=> 2-Polyprenyl-3-methyl-5-hydroxy-6-methoxy-1,4-benzoquinone + NAD+ + H2O (R13408, EC 1.14.13.253). Catalysed by 3-demethoxyubiquinone 3-hydroxylase (NADH): COQ7 (139598149).
- D-Fructose 6-phosphate <=> D-Fructose 1,6-bisphosphate. ATP + D-Fructose 6-phosphate <=> ADP + D-Fructose 1,6-bisphosphate (R00756, EC 2.7.1.11). Catalysed by 6-phosphofructokinase 1: PFKM (139586054), PFKP (139590840), PFKL (139594822).
- D-Fructose 1,6-bisphosphate <=> Glycerone phosphate + D-Glyceraldehyde 3-phosphate (R01068, EC 4.1.2.13). Catalysed by fructose-bisphosphate aldolase, class I: ALDOC (139599910), 139604586.
- D-Glyceraldehyde 3-phosphate <=> Glycerone phosphate (R01015, EC 5.3.1.1). Catalysed by triosephosphate isomerase (TIM): TPI1 (139592834).
- D-Glyceraldehyde 3-phosphate <=> 3-Phospho-D-glyceroyl phosphate. D-Glyceraldehyde 3-phosphate + Orthophosphate + NAD+ <=> 3-Phospho-D-glyceroyl phosphate + NADH + H+ (R01061, EC 1.2.1.12). Catalysed by glyceraldehyde 3-phosphate dehydrogenase (phosphorylating): GAPDH (139592850).
- D-Glyceraldehyde 3-phosphate + D-Fructose 6-phosphate <=> D-Erythrose 4-phosphate + D-Xylulose 5-phosphate. D-Fructose 6-phosphate + D-Glyceraldehyde 3-phosphate <=> D-Erythrose 4-phosphate + D-Xylulose 5-phosphate (R01067, EC 2.2.1.1). Catalysed by transketolase: TKT (139595931).
- D-Glyceraldehyde 3-phosphate + Sedoheptulose 7-phosphate <=> D-Xylulose 5-phosphate + D-Ribose 5-phosphate. Sedoheptulose 7-phosphate + D-Glyceraldehyde 3-phosphate <=> D-Ribose 5-phosphate + D-Xylulose 5-phosphate (R01641, EC 2.2.1.1). Catalysed by transketolase: TKT.
- D-Ribose 5-phosphate <=> 5-Phospho-alpha-D-ribose 1-diphosphate. ATP + D-Ribose 5-phosphate <=> AMP + 5-Phospho-alpha-D-ribose 1-diphosphate (R01049, EC 2.7.6.1). Catalysed by ribose-phosphate pyrophosphokinase: PRPS2 (139591669), PRPS1 (139597386).
- D-Ribose 5-phosphate <=> D-Ribulose 5-phosphate (R01056, EC 5.3.1.6). Catalysed by ribose 5-phosphate isomerase A: RPIA (139599722).
- D-Glyceraldehyde 3-phosphate + Sedoheptulose 7-phosphate <=> D-Erythrose 4-phosphate + D-Fructose 6-phosphate. Sedoheptulose 7-phosphate + D-Glyceraldehyde 3-phosphate <=> D-Erythrose 4-phosphate + D-Fructose 6-phosphate (R08575, EC 2.2.1.2). Catalysed by transaldolase: TALDO1 (139590403).
- L-2-Aminoadipate <=> 2-Oxoadipate. L-2-Aminoadipate + 2-Oxoglutarate <=> 2-Oxoadipate + L-Glutamate (R01939, EC 2.6.1.39). Catalysed by kynurenine/2-aminoadipate aminotransferase: AADAT (139592344).
- 2-Oxoadipate <=> Glutaryl-CoA. 2-Oxoadipate + CoA + NAD+ <=> Glutaryl-CoA + CO2 + NADH + H+ (R01933, EC 1.2.1.-). Catalysed by dihydrolipoyl dehydrogenase: DLD; 2-oxoglutarate dehydrogenase E2 component (dihydrolipoamide succinyltransferase): DLST; 2-oxoadipate dehydrogenase E1 component: DHTKD1 (139588562).
- Glutaryl-CoA <=> Crotonoyl-CoA. Glutaryl-CoA + Electron-transferring flavoprotein <=> Crotonoyl-CoA + Reduced electron-transferring flavoprotein + CO2 (R02488, EC 1.3.8.6). Catalysed by glutaryl-CoA dehydrogenase: GCDH (139585908).
- L-2-Aminoadipate 6-semialdehyde <=> N6-(L-1,3-Dicarboxypropyl)-L-lysine. N6-(L-1,3-Dicarboxypropyl)-L-lysine + NAD+ + H2O <=> L-Glutamate + L-2-Aminoadipate 6-semialdehyde + NADH + H+ (R02313, EC 1.5.1.9). Catalysed by alpha-aminoadipic semialdehyde synthase: AASS (139588412).
- N6-(L-1,3-Dicarboxypropyl)-L-lysine <=> L-Lysine. N6-(L-1,3-Dicarboxypropyl)-L-lysine + NADP+ + H2O <=> L-Lysine + 2-Oxoglutarate + NADPH + H+ (R00716, EC 1.5.1.8). Catalysed by alpha-aminoadipic semialdehyde synthase: AASS.
- L-2-Aminoadipate <=> L-2-Aminoadipate 6-semialdehyde. L-2-Aminoadipate 6-semialdehyde + NAD+ + H2O <=> L-2-Aminoadipate + NADH + H+ (R03102, EC 1.2.1.31). Catalysed by aldehyde dehydrogenase family 7 member A1: ALDH7A1.
- L-2-Aminoadipate <=> L-2-Aminoadipate 6-semialdehyde. L-2-Aminoadipate 6-semialdehyde + NADP+ + H2O <=> L-2-Aminoadipate + NADPH + H+ (R03103, EC 1.2.1.31). Catalysed by aldehyde dehydrogenase family 7 member A1: ALDH7A1.
- Cephalosporin C <=> (7R)-7-(5-Carboxy-5-oxopentanoyl)aminocephalosporinate. Cephalosporin C + H2O + Oxygen <=> (7R)-7-(5-Carboxy-5-oxopentanoyl)aminocephalosporinate + Ammonia + Hydrogen peroxide (R07400, EC 1.4.3.3). Catalysed by D-amino-acid oxidase: DAO (139598617).
- S-Adenosyl-L-methionine <=> S-Adenosylmethioninamine. S-Adenosyl-L-methionine + H+ <=> S-Adenosylmethioninamine + CO2 (R00178, EC 4.1.1.50). Catalysed by S-adenosylmethionine decarboxylase: AMD1 (139595392).
- L-Arginine <=> Urea + L-Ornithine. L-Arginine + H2O <=> L-Ornithine + Urea (R00551, EC 3.5.3.1). Catalysed by arginase: ARG2 (139590054).
- L-Arginine <=> L-Citrulline. 2 L-Arginine + 4 Oxygen + 3 NADPH + 3 H+ <=> 2 Nitric oxide + 2 L-Citrulline + 3 NADP+ + 4 H2O (R00557, EC 1.14.13.39). Catalysed by nitric-oxide synthase, brain: NOS1 (139598837); nitric-oxide synthase, inducible: NOS2 (139600192); nitric-oxide synthase, endothelial: NOS3 (139605034).
- L-Arginine <=> Agmatine. L-Arginine <=> Agmatine + CO2 (R00566, EC 4.1.1.19). Catalysed by arginine decarboxylase: AZIN2 (139602972).
- Propanoyl-CoA <=> (S)-Methylmalonyl-CoA. ATP + Propanoyl-CoA + HCO3- <=> ADP + Orthophosphate + (S)-Methylmalonyl-CoA (R01859, EC 6.4.1.3). Catalysed by propionyl-CoA carboxylase alpha subunit: PCCA (139591806); propionyl-CoA carboxylase beta subunit: PCCB (139594846).
- Isocitrate <=> 2-Oxoglutarate. Isocitrate + NAD+ <=> 2-Oxoglutarate + CO2 + NADH + H+ (R00709, EC 1.1.1.41). Catalysed by isocitrate dehydrogenase (NAD+): IDH3G (139587158), IDH3A (139596946), IDH3B (139604680).
- Isocitrate <=> Oxalosuccinate. Isocitrate + NADP+ <=> Oxalosuccinate + NADPH + H+ (R01899, EC 1.1.1.42). Catalysed by isocitrate dehydrogenase: IDH1 (139593630), IDH2 (139596662).
- Oxalosuccinate <=> 2-Oxoglutarate. Oxalosuccinate <=> 2-Oxoglutarate + CO2 (R00268, EC 1.1.1.42). Catalysed by isocitrate dehydrogenase: IDH1, IDH2.
- (S)-Malate <=> Fumarate. (S)-Malate <=> Fumarate + H2O (R01082, EC 4.2.1.2). Catalysed by fumarate hydratase, class II: FH (139604285).
- D-Glucose 1-phosphate <=> alpha-D-Glucose 6-phosphate (R00959, EC 5.4.2.2). Catalysed by phosphoglucomutase: PGM1 (139594574); phosphoglucomutase / phosphopentomutase: PGM2 (139592527).
- alpha-D-Glucose 6-phosphate <=> beta-D-Glucose 6-phosphate (R02739, EC 5.3.1.9). Catalysed by glucose-6-phosphate isomerase: GPI (139596186).
- beta-D-Glucose 6-phosphate <=> D-Glucono-1,5-lactone 6-phosphate. beta-D-Glucose 6-phosphate + NADP+ <=> D-Glucono-1,5-lactone 6-phosphate + NADPH + H+ (R02736, EC 1.1.1.363, 1.1.1.49). Catalysed by glucose-6-phosphate 1-dehydrogenase: G6PD (139586233); hexose-6-phosphate dehydrogenase: H6PD (139600630).
- D-Glucono-1,5-lactone 6-phosphate <=> 6-Phospho-D-gluconate. D-Glucono-1,5-lactone 6-phosphate + H2O <=> 6-Phospho-D-gluconate (R02035, EC 3.1.1.31). Catalysed by 6-phosphogluconolactonase: PGLS (139586379); hexose-6-phosphate dehydrogenase: H6PD.
- 6-Phospho-D-gluconate <=> D-Ribulose 5-phosphate. 6-Phospho-D-gluconate + NADP+ <=> D-Ribulose 5-phosphate + CO2 + NADPH + H+ (R01528, EC 1.1.1.44). Catalysed by 6-phosphogluconate dehydrogenase: PGD (139600591).
- 6-Phospho-D-gluconate <=> D-Ribulose 5-phosphate. 6-Phospho-D-gluconate + NAD+ <=> D-Ribulose 5-phosphate + CO2 + NADH + H+ (R10221, EC 1.1.1.343). Catalysed by 6-phosphogluconate dehydrogenase: PGD.
- beta-D-Glucose 6-phosphate <=> D-Glucono-1,5-lactone 6-phosphate. beta-D-Glucose 6-phosphate + NAD+ <=> D-Glucono-1,5-lactone 6-phosphate + NADH + H+ (R10907, EC 1.1.1.363). Catalysed by glucose-6-phosphate 1-dehydrogenase: G6PD.
- alpha-D-Glucose 6-phosphate <=> beta-D-Fructose 6-phosphate (R02740, EC 5.3.1.9). Catalysed by glucose-6-phosphate isomerase: GPI.
- alpha-D-Glucose 6-phosphate <=> D-Fructose 6-phosphate (R13199, EC 5.3.1.9). Catalysed by glucose-6-phosphate isomerase: GPI.
- D-Glucose 1-phosphate <=> D-Glucose 6-phosphate (R08639, EC 5.4.2.2). Catalysed by phosphoglucomutase: PGM1.
- D-Glucose 6-phosphate <=> D-Glucose. ATP + D-Glucose <=> ADP + D-Glucose 6-phosphate (R00299, EC 2.7.1.2). Catalysed by glucokinase: GCK (139585218).
- D-Glucono-1,5-lactone <=> D-Gluconic acid. D-Glucono-1,5-lactone + H2O <=> D-Gluconic acid (R01519, EC 3.1.1.17). Catalysed by gluconolactonase: 139585475.
- D-Gluconic acid <=> 6-Phospho-D-gluconate. ATP + D-Gluconic acid <=> ADP + 6-Phospho-D-gluconate (R01737, EC 2.7.1.12). Catalysed by gluconokinase: IDNK (139588973).
- D-Glucose 6-phosphate <=> D-Glucose. D-Glucose 6-phosphate + H2O <=> D-Glucose + Orthophosphate (R00303, EC 3.1.3.9). Catalysed by glucose-6-phosphatase: G6PC2 (139593710), G6PC3 (139601721), G6PC1 (139601834).
- D-Glucose 6-phosphate <=> D-Fructose 6-phosphate (R00771, EC 5.3.1.9). Catalysed by glucose-6-phosphate isomerase: GPI.
- D-Glucose 6-phosphate <=> 1D-myo-Inositol 3-phosphate (R07324, EC 5.5.1.4). Catalysed by myo-inositol-1-phosphate synthase: ISYNA1 (139602074).
- 1D-myo-Inositol 3-phosphate <=> myo-Inositol. 1D-myo-Inositol 3-phosphate + H2O <=> myo-Inositol + Orthophosphate (R01187, EC 3.1.3.25). Catalysed by myo-inositol-1(or 4)-monophosphatase: IMPA1 (139587257), IMPA2 (139605469).
- Starch <=> D-Glucose 1-phosphate. Starch + Orthophosphate <=> Amylose + D-Glucose 1-phosphate (R02111, EC 2.4.1.1). Catalysed by glycogen phosphorylase: PYGB (139586304), PYGM (139586342), PYGL (139589605); glycogen debranching enzyme: AGL (139594289).
- Succinate <=> Succinyl-CoA. GTP + Succinate + CoA <=> GDP + Orthophosphate + Succinyl-CoA (R00432, EC 6.2.1.4). Catalysed by succinyl-CoA synthetase alpha subunit: SUCLG1 (139599705); succinyl-CoA synthetase beta subunit: SUCLG2 (139595776), SUCLA2 (139600251).
- Succinate <=> Succinyl-CoA. ITP + Succinate + CoA <=> IDP + Orthophosphate + Succinyl-CoA (R00727, EC 6.2.1.4). Catalysed by succinyl-CoA synthetase alpha subunit: SUCLG1; succinyl-CoA synthetase beta subunit: SUCLG2, SUCLA2.
- Succinate <=> Fumarate. Quinone + Succinate <=> Hydroquinone + Fumarate (R02164, EC 1.3.5.1). Catalysed by succinate dehydrogenase (ubiquinone) flavoprotein subunit: SDHA (139604279); succinate dehydrogenase (ubiquinone) iron-sulfur subunit: SDHB (139600753); succinate dehydrogenase (ubiquinone) cytochrome b560 subunit: SDHC (139585021); succinate dehydrogenase (ubiquinone) membrane anchor subunit: SDHD (139601056).
- L-Threonine <=> Glycine. L-Threonine <=> Glycine + Acetaldehyde (R00751, EC 4.1.2.48). Catalysed by threonine aldolase: 139601968.
- L-Threonine <=> 2-Oxobutanoate. L-Threonine <=> 2-Oxobutanoate + Ammonia (R00996, EC 4.3.1.19). Catalysed by threonine dehydratase: 139595516; L-serine/L-threonine ammonia-lyase: SDSL.
- Fe-coproporphyrin III <=> Coproporphyrin III. Fe-coproporphyrin III + 2 H+ <=> Coproporphyrin III + Fe2+ (R11329, EC 4.99.1.9). Catalysed by protoporphyrin/coproporphyrin ferrochelatase: FECH.
- Aminofructose 6-phosphate <=> Iminoerythrose 4-phosphate. Aminofructose 6-phosphate + D-Ribose 5-phosphate <=> Iminoerythrose 4-phosphate + Sedoheptulose 7-phosphate (R06590, EC 2.2.1.1). Catalysed by transketolase: TKT.
- Cadaverine <=> 5-Aminopentanal. Cadaverine + H2O + Oxygen <=> 5-Aminopentanal + Ammonia + Hydrogen peroxide (R06740, EC 1.4.3.21). Catalysed by primary-amine oxidase: 139601797.
- AMP <=> ADP. ATP + AMP <=> 2 ADP (R00127, EC 2.7.4.3). Catalysed by adenylate kinase: AK7 (139589799), AK5 (139594402), AK4 (139594585), AK2 (139602974), AK1 (139603348), AK8 (139603449); adenylate kinase: AK6 (139604088); adenylate/nucleoside-diphosphate kinase: AK9.
- AMP <=> IMP. AMP + H2O <=> IMP + Ammonia (R00181, EC 3.5.4.6). Catalysed by AMP deaminase: AMPD3 (139590385), AMPD2 (139601119), AMPD1 (139601184).
- IMP <=> 1-(5'-Phosphoribosyl)-5-formamido-4-imidazolecarboxamide. IMP + H2O <=> 1-(5'-Phosphoribosyl)-5-formamido-4-imidazolecarboxamide (R01127, EC 3.5.4.10). Catalysed by phosphoribosylaminoimidazolecarboxamide formyltransferase / IMP cyclohydrolase: ATIC (139593470).
- IMP <=> Xanthosine 5'-phosphate. IMP + NAD+ + H2O <=> Xanthosine 5'-phosphate + NADH + H+ (R01130, EC 1.1.1.205). Catalysed by IMP dehydrogenase: IMPDH1 (139585630), IMPDH2 (139595814).
- Xanthosine 5'-phosphate <=> Xanthine. Xanthosine 5'-phosphate + Diphosphate <=> Xanthine + 5-Phospho-alpha-D-ribose 1-diphosphate (R02142, EC 2.4.2.8). Catalysed by hypoxanthine phosphoribosyltransferase: 139596580, HPRT1 (139597232).
- Xanthosine 5'-phosphate <=> Xanthosine. Xanthosine 5'-phosphate + H2O <=> Xanthosine + Orthophosphate (R02719, EC 3.1.3.5). Catalysed by 5'-nucleotidase: 139585182, 139590291, NT5C1B (139596241), NT5M (139598007), NT5C2 (139599146), NT5C (139602708), NT5C1A (139602875); 5'-nucleotidase: NT5E (139597879).
- Xanthosine <=> Xanthine. Xanthosine + Orthophosphate <=> Xanthine + alpha-D-Ribose 1-phosphate (R02297, EC 2.4.2.1). Catalysed by purine-nucleoside phosphorylase: PNP (139586674), 139596123.
- AMP <=> ADP. Nucleoside triphosphate + AMP <=> NDP + ADP (R00333, EC 2.7.4.10). Catalysed by nucleoside-triphosphate--adenylate kinase: AK3 (139589055).
- L-Asparagine <=> L-Aspartate. L-Asparagine + H2O <=> L-Aspartate + Ammonia (R00485, EC 3.5.1.1). Catalysed by L-asparaginase / beta-aspartyl-peptidase: ASRGL1 (139598515).
- Sulfate <=> Adenylyl sulfate. ATP + Sulfate <=> Diphosphate + Adenylyl sulfate (R00529, EC 2.7.7.4). Catalysed by 3'-phosphoadenosine 5'-phosphosulfate synthase: PAPSS1 (139592229), PAPSS2 (139595434).
- L-Asparagine <=> L-Aspartate. ATP + L-Aspartate + L-Glutamine + H2O <=> AMP + Diphosphate + L-Asparagine + L-Glutamate (R00578, EC 6.3.5.4). Catalysed by asparagine synthase (glutamine-hydrolysing): ASNS (139590999).
- N-Acetylornithine <=> L-Ornithine. N-Acetylornithine + H2O <=> Acetate + L-Ornithine (R00669, EC 3.5.1.14). Catalysed by aminoacylase: ACY1 (139595957).
- (S)-Lactate <=> Pyruvate. (S)-Lactate + NAD+ <=> Pyruvate + NADH + H+ (R00703, EC 1.1.1.27). Catalysed by L-lactate dehydrogenase: LDHB (139587894), 139590321.
- Ethanol <=> Acetaldehyde. Ethanol + NADP+ <=> Acetaldehyde + NADPH + H+ (R00746, EC 1.1.1.2). Catalysed by alcohol dehydrogenase (NADP+): AKR1A1 (139594460).
- Ethanol <=> Acetaldehyde. Ethanol + NAD+ <=> Acetaldehyde + NADH + H+ (R00754, EC 1.1.1.1). Catalysed by S-(hydroxymethyl)glutathione dehydrogenase / alcohol dehydrogenase: ADH5 (139592162); alcohol dehydrogenase 1/7: 139592164.
- 5-Phosphoribosylamine <=> 5-Phospho-alpha-D-ribose 1-diphosphate. 5-Phosphoribosylamine + Diphosphate + L-Glutamate <=> L-Glutamine + 5-Phospho-alpha-D-ribose 1-diphosphate + H2O (R01072, EC 2.4.2.14). Catalysed by amidophosphoribosyltransferase: PPAT (139592434).
- L-Leucine <=> 4-Methyl-2-oxopentanoate. L-Leucine + 2-Oxoglutarate <=> 4-Methyl-2-oxopentanoate + L-Glutamate (R01090, EC 2.6.1.42). Catalysed by branched-chain amino acid aminotransferase: BCAT1, 139586740.
- Butanoyl-CoA <=> Crotonoyl-CoA. Butanoyl-CoA + FAD <=> FADH2 + Crotonoyl-CoA (R01175, EC 1.3.3.6, 1.3.8.1, 1.3.8.7). Catalysed by acyl-CoA oxidase: ACOX3, ACOX1; butyryl-CoA dehydrogenase: ACADS (139598768); acyl-CoA dehydrogenase: ACADM (139594625); short-chain 2-methylacyl-CoA dehydrogenase: ACADSB (139599208).
- alpha-D-Glucose <=> beta-D-Glucose (R01602, EC 5.1.3.3). Catalysed by aldose 1-epimerase: GALM (139588450).
- beta-D-Glucose <=> beta-D-Glucose 6-phosphate. ATP + beta-D-Glucose <=> ADP + beta-D-Glucose 6-phosphate (R01600, EC 2.7.1.2). Catalysed by glucokinase: GCK.
- beta-D-Glucose <=> beta-D-Glucose 6-phosphate. beta-D-Glucose + ADP <=> beta-D-Glucose 6-phosphate + AMP (R09086, EC 2.7.1.147). Catalysed by ADP-dependent glucokinase: ADPGK (139597017).
- alpha-D-Glucose <=> alpha-D-Glucose 6-phosphate. ATP + alpha-D-Glucose <=> ADP + alpha-D-Glucose 6-phosphate (R01786, EC 2.7.1.2). Catalysed by glucokinase: GCK.
- (S)-3-Hydroxybutanoyl-CoA <=> Acetoacetyl-CoA. (S)-3-Hydroxybutanoyl-CoA + NAD+ <=> Acetoacetyl-CoA + NADH + H+ (R01975, EC 1.1.1.35). Catalysed by 3-hydroxyacyl-CoA dehydrogenase: HADH (139592227); enoyl-CoA hydratase / 3-hydroxyacyl-CoA dehydrogenase / 3,2-trans-enoyl-CoA isomerase: EHHADH (139594834).
- 2-Hexaprenyl-3-methyl-5-hydroxy-6-methoxy-1,4-benzoquinone <=> Ubiquinone-6. 2-Hexaprenyl-3-methyl-5-hydroxy-6-methoxy-1,4-benzoquinone + S-Adenosyl-L-methionine <=> Ubiquinone-6 + S-Adenosyl-L-homocysteine (R02175, EC 2.1.1.64). Catalysed by polyprenyldihydroxybenzoate methyltransferase / 3-demethylubiquinol 3-O-methyltransferase: COQ3.
- Bilirubin <=> Bilirubin beta-diglucuronide. 2 UDP-glucuronate + Bilirubin <=> 2 UDP + Bilirubin beta-diglucuronide (R02389, EC 2.4.1.17). Catalysed by glucuronosyltransferase: 139585362, 139585368, 139585370, 139585374, 139585375.
- Bilirubin beta-diglucuronide <=> D-Urobilinogen. Bilirubin beta-diglucuronide + 2 H2O + 3 Reduced acceptor <=> D-Urobilinogen + 2 D-Glucuronate + 3 Acceptor (R04979, EC 3.2.1.31). Catalysed by beta-glucuronidase: GUSB (139600135).
- Bilirubin <=> Biliverdin. Bilirubin + NAD+ <=> Biliverdin + NADH + H+ (R02391, EC 1.3.1.24). Catalysed by biliverdin reductase: BLVRA (139591281); biliverdin reductase / flavin reductase: BLVRB (139586799).
- Bilirubin <=> Biliverdin. Bilirubin + NADP+ <=> Biliverdin + NADPH + H+ (R02393, EC 1.3.1.24). Catalysed by biliverdin reductase: BLVRA; biliverdin reductase / flavin reductase: BLVRB.
- Prunasin <=> Mandelonitrile. Prunasin + H2O <=> Mandelonitrile + D-Glucose (R02558, EC 3.2.1.21). Catalysed by beta-glucosidase: 139602934.
- Long-chain acyl-CoA <=> Long-chain fatty acid. Long-chain acyl-CoA + H2O <=> Long-chain fatty acid + CoA (R09450, EC 3.1.2.2). Catalysed by acyl-coenzyme A thioesterase 1/2/4: 139590106, 139590107, 139590138; acyl-coenzyme A thioesterase THEM4: 139605378; acyl-coenzyme A thioesterase 7: ACOT7 (139600643).
- Long-chain acyl-CoA <=> Long-chain alcohol. Long-chain acyl-CoA + 2 NADPH + 2 H+ <=> Long-chain alcohol + 2 NADP+ + CoA (R10104, EC 1.2.1.84). Catalysed by alcohol-forming fatty acyl-CoA reductase: 139585340, FAR1 (139604215).
- Prunasin <=> Amygdalin. Prunasin + D-Glucose <=> Amygdalin + H2O (R02985, EC 3.2.1.21). Catalysed by beta-glucosidase: 139602934.
- (S)-3-Hydroxybutanoyl-CoA <=> Crotonoyl-CoA. (S)-3-Hydroxybutanoyl-CoA <=> Crotonoyl-CoA + H2O (R03026, EC 4.2.1.17). Catalysed by enoyl-CoA hydratase: ECHS1 (139595426); enoyl-CoA hydratase / 3-hydroxyacyl-CoA dehydrogenase / 3,2-trans-enoyl-CoA isomerase: EHHADH; enoyl-CoA hydratase / long-chain 3-hydroxyacyl-CoA dehydrogenase: HADHA (139584866).
- (S)-2-Methylbutanoyl-CoA <=> 2-Methylbut-2-enoyl-CoA. (S)-2-Methylbutanoyl-CoA + Acceptor <=> 2-Methylbut-2-enoyl-CoA + Reduced acceptor (R03172, EC 1.3.8.1, 1.3.8.5, 1.3.8.7). Catalysed by butyryl-CoA dehydrogenase: ACADS; acyl-CoA dehydrogenase: ACADM; short-chain 2-methylacyl-CoA dehydrogenase: ACADSB.
- Links (S)-2-Methylbutanoyl-CoA and CoA. (S)-2-Methylbutanoyl-CoA + Enzyme N6-(dihydrolipoyl)lysine <=> CoA + [Dihydrolipoyllysine-residue (2-methylpropanoyl)transferase] S-(2-methylbutanoyl)dihydrolipoyllysine (R03174, EC 2.3.1.168). Catalysed by 2-oxoisovalerate dehydrogenase E2 component (dihydrolipoyl transacylase): DBT (139594281).
- Lathosterol <=> 5alpha-Cholest-8-en-3beta-ol (R03353, EC 5.3.3.5). Catalysed by cholestenol Delta-isomerase: 139587155.
- Calcidiol <=> Vitamin D3. Calcidiol + [Oxidized NADPH---hemoprotein reductase] + H2O <=> Vitamin D3 + [Reduced NADPH---hemoprotein reductase] + Oxygen (R03611, EC 1.14.14.24). Catalysed by vitamin D 25-hydroxylase: CYP2R1 (139590353).
- 5-Phosphoribosylamine <=> 5'-Phosphoribosylglycinamide. ATP + 5-Phosphoribosylamine + Glycine <=> ADP + Orthophosphate + 5'-Phosphoribosylglycinamide (R04144, EC 6.3.4.13). Catalysed by phosphoribosylamine--glycine ligase / phosphoribosylglycinamide formyltransferase / phosphoribosylformylglycinamidine cyclo-ligase: GART (139591482), 139591888.
- 5'-Phosphoribosylglycinamide <=> 5'-Phosphoribosyl-N-formylglycinamide. 10-Formyltetrahydrofolate + 5'-Phosphoribosylglycinamide <=> Tetrahydrofolate + 5'-Phosphoribosyl-N-formylglycinamide (R04325, EC 2.1.2.2). Catalysed by phosphoribosylamine--glycine ligase / phosphoribosylglycinamide formyltransferase / phosphoribosylformylglycinamidine cyclo-ligase: GART, 139591888.
- 5'-Phosphoribosyl-N-formylglycinamide <=> 2-(Formamido)-N1-(5'-phosphoribosyl)acetamidine. ATP + 5'-Phosphoribosyl-N-formylglycinamide + L-Glutamine + H2O <=> ADP + Orthophosphate + 2-(Formamido)-N1-(5'-phosphoribosyl)acetamidine + L-Glutamate (R04463, EC 6.3.5.3). Catalysed by phosphoribosylformylglycinamidine synthase: PFAS (139586691).
- 2-(Formamido)-N1-(5'-phosphoribosyl)acetamidine <=> Aminoimidazole ribotide. ATP + 2-(Formamido)-N1-(5'-phosphoribosyl)acetamidine <=> ADP + Orthophosphate + Aminoimidazole ribotide (R04208, EC 6.3.3.1). Catalysed by phosphoribosylamine--glycine ligase / phosphoribosylglycinamide formyltransferase / phosphoribosylformylglycinamidine cyclo-ligase: GART, 139591888.
- 1-(5-Phospho-D-ribosyl)-5-amino-4-imidazolecarboxylate <=> Aminoimidazole ribotide. 1-(5-Phospho-D-ribosyl)-5-amino-4-imidazolecarboxylate <=> Aminoimidazole ribotide + CO2 (R04209, EC 4.1.1.21). Catalysed by phosphoribosylaminoimidazole carboxylase / phosphoribosylaminoimidazole-succinocarboxamide synthase: PAICS (139592432).
- 1-(5-Phospho-D-ribosyl)-5-amino-4-imidazolecarboxylate <=> 1-(5'-Phosphoribosyl)-5-amino-4-(N-succinocarboxamide)-imidazole. ATP + 1-(5-Phospho-D-ribosyl)-5-amino-4-imidazolecarboxylate + L-Aspartate <=> ADP + Orthophosphate + 1-(5'-Phosphoribosyl)-5-amino-4-(N-succinocarboxamide)-imidazole (R04591, EC 6.3.2.6). Catalysed by phosphoribosylaminoimidazole carboxylase / phosphoribosylaminoimidazole-succinocarboxamide synthase: PAICS.
- 1-(5'-Phosphoribosyl)-5-amino-4-(N-succinocarboxamide)-imidazole <=> 1-(5'-Phosphoribosyl)-5-amino-4-imidazolecarboxamide. 1-(5'-Phosphoribosyl)-5-amino-4-(N-succinocarboxamide)-imidazole <=> Fumarate + 1-(5'-Phosphoribosyl)-5-amino-4-imidazolecarboxamide (R04559, EC 4.3.2.2). Catalysed by adenylosuccinate lyase: ADSL (139588052).
- 1-(5'-Phosphoribosyl)-5-amino-4-imidazolecarboxamide <=> 1-(5'-Phosphoribosyl)-5-formamido-4-imidazolecarboxamide. 10-Formyltetrahydrofolate + 1-(5'-Phosphoribosyl)-5-amino-4-imidazolecarboxamide <=> Tetrahydrofolate + 1-(5'-Phosphoribosyl)-5-formamido-4-imidazolecarboxamide (R04560, EC 2.1.2.3). Catalysed by phosphoribosylaminoimidazolecarboxamide formyltransferase / IMP cyclohydrolase: ATIC.
- (2S,3S)-3-Hydroxy-2-methylbutanoyl-CoA <=> 2-Methylacetoacetyl-CoA. (2S,3S)-3-Hydroxy-2-methylbutanoyl-CoA + NAD+ <=> 2-Methylacetoacetyl-CoA + NADH + H+ (R04203, EC 1.1.1.178, 1.1.1.35). Catalysed by 3-hydroxyacyl-CoA dehydrogenase: HADH; enoyl-CoA hydratase / 3-hydroxyacyl-CoA dehydrogenase / 3,2-trans-enoyl-CoA isomerase: EHHADH; 3-hydroxyacyl-CoA dehydrogenase / 3-hydroxy-2-methylbutyryl-CoA dehydrogenase: HSD17B10 (139586137).
- (2S,3S)-3-Hydroxy-2-methylbutanoyl-CoA <=> 2-Methylbut-2-enoyl-CoA. (2S,3S)-3-Hydroxy-2-methylbutanoyl-CoA <=> 2-Methylbut-2-enoyl-CoA + H2O (R04204, EC 4.2.1.17). Catalysed by enoyl-CoA hydratase: ECHS1; enoyl-CoA hydratase / 3-hydroxyacyl-CoA dehydrogenase / 3,2-trans-enoyl-CoA isomerase: EHHADH; enoyl-CoA hydratase / long-chain 3-hydroxyacyl-CoA dehydrogenase: HADHA.
- Lathosterol <=> 7-Dehydrocholesterol. Lathosterol + 2 Ferrocytochrome b5 + Oxygen + 2 H+ <=> 7-Dehydrocholesterol + 2 Ferricytochrome b5 + 2 H2O (R07215, EC 1.14.19.20). Catalysed by Delta7-sterol 5-desaturase: SC5D.
- 1,7-Dimethylxanthine <=> 1,7-Dimethyluric acid. 1,7-Dimethylxanthine + Oxygen + H2O <=> 1,7-Dimethyluric acid + Hydrogen peroxide (R07977, EC 1.17.3.2). Catalysed by xanthine dehydrogenase/oxidase: XDH (139587317).
- alpha-D-Glucose <=> alpha-D-Glucose 6-phosphate. alpha-D-Glucose + ADP <=> alpha-D-Glucose 6-phosphate + AMP (R09085, EC 2.7.1.147). Catalysed by ADP-dependent glucokinase: ADPGK.
- Very-long-chain (3R)-3-hydroxyacyl-CoA <=> Very-long-chain 3-oxoacyl-CoA. Very-long-chain (3R)-3-hydroxyacyl-CoA + NADP+ <=> Very-long-chain 3-oxoacyl-CoA + NADPH + H+ (R10826, EC 1.1.1.330). Catalysed by 17beta-estradiol 17-dehydrogenase / very-long-chain 3-oxoacyl-CoA reductase: HSD17B12 (139590228).
- Very-long-chain (3R)-3-hydroxyacyl-CoA <=> Very-long-chain trans-2,3-dehydroacyl-CoA. Very-long-chain (3R)-3-hydroxyacyl-CoA <=> Very-long-chain trans-2,3-dehydroacyl-CoA + H2O (R10827, EC 4.2.1.134). Catalysed by very-long-chain (3R)-3-hydroxyacyl-CoA dehydratase: HACD4 (139589000), HACD1 (139590927), HACD2 (139593856), HACD3 (139596723).
- Very-long-chain trans-2,3-dehydroacyl-CoA <=> Very-long-chain acyl-CoA. Very-long-chain acyl-CoA + NADP+ <=> Very-long-chain trans-2,3-dehydroacyl-CoA + NADPH + H+ (R10828, EC 1.3.1.93). Catalysed by very-long-chain enoyl-CoA reductase: TECR (139585688), 139594317.
- UDP-glucose <=> D-Glucose 1-phosphate. UDP-glucose + H2O <=> UMP + D-Glucose 1-phosphate (R00287, EC 3.6.1.9). Catalysed by ectonucleotide pyrophosphatase/phosphodiesterase family member 1/3: ENPP1 (139594418), ENPP3 (139594422).
- UDP-glucose <=> D-Glucose 1-phosphate. UTP + D-Glucose 1-phosphate <=> Diphosphate + UDP-glucose (R00289, EC 2.7.7.9). Catalysed by UTP--glucose-1-phosphate uridylyltransferase: UGP2 (139588859).
- UDP-glucose <=> Amylose. UDP-glucose + Amylose <=> UDP + Amylose (R00292, EC 2.4.1.11). Catalysed by glycogen synthase: GYS1 (139586650), GYS2 (139588660); glycogenin: GYG1 (139595221), GYG2 (139604147).
- Sucrose <=> D-Fructose. Sucrose + H2O <=> D-Fructose + D-Glucose (R00801, EC 3.2.1.20). Catalysed by alpha-glucosidase: 139587654; maltase-glucoamylase: SI (139595142); lysosomal alpha-glucosidase: 139598063, GAA (139601907); neutral alpha-glucosidase C: GANC (139590127).
- (S)-3-Methyl-2-oxopentanoic acid + Enzyme N6-(lipoyl)lysine <=> [Dihydrolipoyllysine-residue (2-methylpropanoyl)transferase] S-(2-methylbutanoyl)dihydrolipoyllysine + CO2 (R04225, EC 1.2.4.4). Catalysed by 2-oxoisovalerate dehydrogenase E1 component subunit alpha: BCKDHA (139585778); 2-oxoisovalerate dehydrogenase E1 component subunit beta: BCKDHB (139598146).
- Episterol + 2 Ferrocytochrome b5 + Oxygen + 2 H+ <=> 5,7,24(28)-Ergostatrienol + 2 Ferricytochrome b5 + 2 H2O (R07505). Catalysed by Delta7-sterol 5-desaturase: SC5D.
- Enzyme N6-(dihydrolipoyl)lysine + NAD+ <=> Enzyme N6-(lipoyl)lysine + NADH + H+ (R07618, EC 1.8.1.4). Catalysed by dihydrolipoyl dehydrogenase: DLD.

Other genes on the map:
- PDHX (139590245): dihydrolipoamide dehydrogenase-binding protein of pyruvate dehydrogenase complex [K13997]
- BPNT2 (139586319): Golgi-resident PAP phosphatase [K15759; EC 3.1.3.7]

Modules complete in this genome:
- C10-C20 isoprenoid biosynthesis, non-plant eukaryotes (M00367)
- C5 isoprenoid biosynthesis, mevalonate pathway (M00095)
- Heme biosynthesis, animals and fungi, glycine => heme (M00868)
